Starch and sucrose metabolism in Clostridium paraputrificum AGR2156
Subsystem of EMBL GEMs Clostridium paraputrificum AGR2156, a genome-scale metabolic model of Clostridium paraputrificum AGR2156. It holds 5 reactions and 3 genes.
The model file names no subsystems; reactions are grouped by the subsystem or pathway that their identifiers have in BiGG, VMH, KEGG or MetaCyc, so a group may be only a fragment of its pathway.

- ATP + H2O + Cellobiose => ADP + D-Glucose 6-phosphate + D-Glucose + H+ in the cytosol. Beta-glucoside kinase, encoded by G594_RS0102980 [WP_027097200_1].
- H2O + Alpha,alpha'-Trehalose 6-phosphate => D-Fructose + D-Glucose 6-phosphate in the cytosol. Beta-fructofuranosidase, encoded by G594_RS0107310 [WP_027097986_1].
- H2O + Maltose 6'-phosphate => D-Glucose 6-phosphate + D-Glucose in the cytosol. Maltose 6  phosphate glucosidase (EC 3.2.1.122), encoded by G594_RS0107310 [WP_027097986_1].
- H2O + Maltose => 2 D-Glucose in the cytosol. Alpha glucosidase (EC 3.2.1.20), encoded by malQ [WP_027098682_1].
- Maltose + Phosphate => D-Glucose + Beta D Glucose 1 phosphate in the cytosol. Maltose phosphorylase (EC 2.4.1.8), no gene assigned.

Genes: G594_RS0102980, G594_RS0107310, malQ